Mismatch repair - Sinorhizobium meliloti AK83
KEGG pathway smk03430
Organism: Sinorhizobium meliloti AK83 (Prokaryotes > Bacteria > Alphaproteobacteria > Sinorhizobium)
Projected from a reference pathway through KEGG orthologs, so not all of it need apply to this organism.
Class: Genetic Information Processing > Replication and repair

DNA mismatch repair (MMR) is a highly conserved biological pathway that plays a key role in maintaining genomic stability. MMR corrects DNA mismatches generated during DNA replication, thereby preventing mutations from becoming permanent in dividing cells. MMR also suppresses homologous recombination and was recently shown to play a role in DNA damage signaling. Defects in MMR are associated with genome-wide instability, predisposition to certain types of cancer including HNPCC, resistance to certain chemotherapeutic agents, and abnormalities in meiosis and sterility in mammalian systems. The Escherichia coli MMR pathway has been extensively studied and is well characterized. In E. coli, the mismatch-activated MutS-MutL-ATP complex licenses MutH to incise the nearest unmethylated GATC sequence. UvrD and an exonuclease generate a gap. This gap is filled by pol III and DNA ligase. The GATC sites are then methylated by Dam. Several human MMR proteins have been identified based on their homology to E. coli MMR proteins. These include human homologs of MutS and MutL. Although E. coli MutS and MutL proteins are homodimers, human MutS and MutL homologs are heterodimers. The role of hemimethylated dGATC sites as a signal for strand discrimination is not conserved from E. coli to human. Human MMR is presumed to be nick-directed in vivo, and is thought to discriminate daughter and template strands using a strand-specific nick.

Genes
- Sinme_0028: DNA mismatch repair protein mutS [K03555]
- Sinme_0523: DNA mismatch repair protein mutL [K03572]
- Sinme_2122: UvrD/REP helicase [K03657; EC 5.6.2.4]
- Sinme_5546: UvrD/REP helicase [K03657; EC 5.6.2.4]
- Sinme_5581: UvrD/REP helicase [K03657; EC 5.6.2.4]
- Sinme_3627: Exodeoxyribonuclease 7 large subunit [K03601; EC 3.1.11.6]
- Sinme_0589: Exodeoxyribonuclease 7 small subunit [K03602; EC 3.1.11.6]
- Sinme_1625: single-stranded-DNA-specific exonuclease RecJ [K07462; EC 3.1.-.-]
- Sinme_0239: single-strand binding protein [K03111]
- Sinme_1453: single-strand binding protein [K03111]
- Sinme_1085: DNA polymerase III, alpha subunit [K02337; EC 2.7.7.7]
- Sinme_0236: DNA polymerase III, beta subunit [K02338; EC 2.7.7.7]
- Sinme_3665: DNA polymerase III, beta subunit [K02338; EC 2.7.7.7]
- Sinme_3557: DNA polymerase III, subunits gamma and tau [K02343; EC 2.7.7.7]
- Sinme_3324: DNA polymerase III, delta subunit [K02340; EC 2.7.7.7]
- Sinme_1502: DNA polymerase III subunit delta' [K02341; EC 2.7.7.7]
- Sinme_3337: DNA polymerase III, epsilon subunit [K02342; EC 2.7.7.7]
- Sinme_5358: Exonuclease RNase T and DNA polymerase III [K02342; EC 2.7.7.7]
- Sinme_0953: DNA polymerase III chi subunit HolC [K02339; EC 2.7.7.7]
- Sinme_2144: DNA ligase [K01972; EC 6.5.1.2]
